AGORA2 Enterococcus faecalis ERV37: Inositol phosphate metabolism
Organism: Enterococcus faecalis ERV37
5 reactions and 5 genes.

reaction | equation | compartment | EC | gene rule | PMID
ATP:1D-Myo-Inositol-1, 3, 4, 6-Tetrakisphosphate 5-Phosphotransferase | ATP + myo-inositol 1,3,4,6-tetrakisphosphate(8-) => ADP + proton + myo-inositol 1,3,4,5,6-pentakisphosphate(10-) | cytosol | 2.7.1.140 | HMPREF1333_RS19610 or HMPREF1333_RS16055 or WP_002369259.1 | -
Myo-Inositol 1-Phosphatase | Water + 1D-myo-inositol 1-phosphate(2-) => myo-inositol + hydrogenphosphate | cytosol | 3.1.3.25 | HMPREF1333_RS12845 | -
Myo-Inositol 3-Phosphatase | Water + 1D-myo-inositol 3-phosphate(2-) => myo-inositol + hydrogenphosphate | cytosol | 3.1.3.25 | HMPREF1333_RS12845 | -
Myo-Inositol 4-Phosphatase | Water + 1D-myo-inositol 4-phosphate(2-) => myo-inositol + hydrogenphosphate | cytosol | 3.1.3.25 | HMPREF1333_RS12845 | -
ATP:1-phosphatidyl-1D-myo-inositol-4-phosphate 5-phosphotransferase | ATP + 1-phosphatidyl-1D-myo-inositol 4-phosphate(3-) <=> ADP + proton + phosphatidylinositol 4,5-bisphosphate | cytosol | - | WP_002357579.1 | -